One subsystem of Model Exported from COBRA Toolbox (emilpaulitz/PCM), a genome-scale metabolic model of an organism or community that the file does not name: 6 reactions and 1 gene.

reaction | equation | compartment | EC | gene rule | PMID
L-arginine amidinohydrolase | H2O, water + L-Arginine + 0.00931979 prot_Q9ZPF5 → L-Ornithine + Urea | chloroplast | 3.5.3.1 | At4g08870 | -
L-arginine amidinohydrolase (reversible) | L-Ornithine + Urea + 0.00931979 prot_Q9ZPF5 → H2O, water + L-Arginine | chloroplast | 3.5.3.1 | At4g08870 | -
(spontaneous) (reversible) | H2O, water + H+, proton + (S)-1-pyrroline-5-carboxylate → L-glutamic | chloroplast | - | - | -
L-ornithine:2-oxo-acid aminotransferase (reversible) | Glutamate + L-glutamic + 0.448082 prot_standard → alpha-Ketoglutarate, 2-Oxoglutarate + L-Ornithine + H+, proton | chloroplast | 2.6.1.13 | - | -
L-ornithine:2-oxo-acid aminotransferase | alpha-Ketoglutarate, 2-Oxoglutarate + L-Ornithine + H+, proton + 0.448082 prot_standard → Glutamate + L-glutamic | chloroplast | 2.6.1.13 | - | -
(spontaneous) | L-glutamic → H2O, water + H+, proton + (S)-1-pyrroline-5-carboxylate | chloroplast | - | - | -

Subsystem: MetaCyc:L-Ndelta-acetylornithine biosynthesis